Lipoic acid metabolism in Bordetella avium (strain 197N)
Subsystem of Path2Models BMID000000141801, a genome-scale metabolic model of Bordetella avium (strain 197N). It holds 6 reactions and 4 genes.
The model assigns no subsystems; reactions are grouped by the KEGG pathway of their KEGG reaction, so a group may be only a fragment of its pathway. Arrows are two-way because the pipeline did not curate directions.

1. R07771 (MNXR60509_i), EC 2.7.7.63
   AMP + a [lipoyl-carrier protein] N6-lipoyl-L-lysine <-> lipoyl-AMP(1-) + apoprotein  (intracellular)
   Genes: BAV1834

2. ATP:lipoate adenylyltransferase (MNXR8719_i), EC 2.7.7.63
   H(+) + lipoate + ATP <-> diphosphate(3-) + lipoyl-AMP(1-)  (intracellular)
   Genes: BAV1834 or MetaCyc_GCKI_1862_MONOMER

3. lipoyl-[acp]:protein N6-lipoyltransferase (MNXR60508_i), EC 2.3.1.181
   holo-[acyl-carrier protein] + a [lipoyl-carrier protein] N6-lipoyl-L-lysine <-> Lipoyl-[acp] + apoprotein  (intracellular)
   Genes: BAV0138

4. octanoyl-[acp]:sulfur sulfurtransferase (MNXR60507_i), EC 2.8.1.8
   2 5'-deoxyadenosine + 2 L-methionine zwitterion + Lipoyl-[acp] <-> 2 S-adenosyl-L-methionine + 2 a sulfur acceptor + octanoyl-[acyl-carrier protein]  (intracellular)
   Genes: BAV0139

5. protein N6-(octanoyl)lysine:sulfur sulfurtransferase (MNXR60506_i), EC 2.8.1.8
   2 5'-deoxyadenosine + 2 L-methionine zwitterion + a [lipoyl-carrier protein] N6-lipoyl-L-lysine <-> 2 S-adenosyl-L-methionine + Protein N6-(octanoyl)lysine + 2 a sulfur acceptor  (intracellular)
   Genes: BAV0139

6. octanoyl-[acp]:protein N6-octanoyltransferase (MNXR48828_i), EC 2.3.1.181
   apoprotein + octanoyl-[acyl-carrier protein] <-> Protein N6-(octanoyl)lysine + holo-[acyl-carrier protein]  (intracellular)
   Genes: BAV0138

Genes: BAV0139, BAV0138, BAV1834, MetaCyc_GCKI_1862_MONOMER